One carbon pool by folate in Legionella oakridgensis ATCC 33761 = DSM 21215
Subsystem of KBase model GCF_000512355.1, a genome-scale metabolic model of Legionella oakridgensis ATCC 33761 = DSM 21215. It holds 6 reactions and 3 genes.
The model file names no subsystems; reactions are grouped by the subsystem or pathway that their identifiers have in BiGG, VMH, KEGG or MetaCyc, so a group may be only a fragment of its pathway.

- NADP + 5-10-Methylenetetrahydrofolate <=> NADPH + 5-10-Methenyltetrahydrofolate in the cytosol. 5,10-methylenetetrahydrofolate:NADP+ oxidoreductase (EC 1.5.1.5), encoded by LOA_RS08775.
- H2O + 5-10-Methenyltetrahydrofolate <=> H+ + 10-Formyltetrahydrofolate in the cytosol. 5,10-Methenyltetrahydrofolate 5-hydrolase(decyclizing) (EC 3.5.4.9), encoded by LOA_RS08775.
- ATP + 5-Formyltetrahydrofolate => ADP + Phosphate + 5-10-Methenyltetrahydrofolate in the cytosol. 5-Formyltetrahydrofolate cyclo-ligase (ADP-forming) (EC 6.3.3.2), encoded by LOA_RS10655.
- NADP + Tetrahydrofolate <=> NADPH + H+ + Dihydrofolate in the cytosol. 5,6,7,8-Tetrahydrofolate:NADP+ oxidoreductase (EC 1.5.1.3), encoded by LOA_RS13165.
- NADP + Dihydrofolate <=> NADPH + H+ + Folate in the cytosol. Dihydrofolate:NADP+ oxidoreductase (EC 1.5.1.3), encoded by LOA_RS13165.
- NADPH + H+ + 5-10-Methylenetetrahydrofolate => NADP + 5-Methyltetrahydrofolate in the cytosol. 5-methyltetrahydrofolate:NADP+ oxidoreductase (EC 1.5.1.20), no gene assigned.